One subsystem of halo_metacyc_kegg (Halo-GEM), a genome-scale metabolic model of an organism that the file does not name: 6 reactions and 7 genes.

- 2-oxoglutarate + L-alanine <-> L-glutamate + pyruvate in the system. alanine:2-oxoglutarate aminotransferase;alanine aminotransferase;alanine transaminase;glutamatemdashpyruvate aminotransferase;L-alanine:2-oxoglutarate aminotransferase (EC 2.6.1.2), encoded by TD01GL001127.
- 2-oxoglutarate + L-aspartate <-> L-glutamate + oxaloacetate in the system. aspartate aminotransferase;aspartate transaminase (EC 2.6.1.1), encoded by TD01GL000380 or TD01GL001646.
- ATP + oxaloacetate -> ADP + CO2 + phosphoenolpyruvate in the system. phosphoenolpyruvate carboxykinase (ATP) (EC 4.1.1.49), encoded by TD01GL002559.
- hydrogencarbonate + phosphoenolpyruvate -> oxaloacetate + phosphate in the system. phosphoenolpyruvate carboxylase (EC 4.1.1.31), encoded by TD01GL002218.
- hydrogencarbonate + H+ <-> CO2 + H2O in the system. beta-carbonic anhydrase;carbonate dehydratase (EC 4.2.1.1), encoded by TD01GL001862. PMID 2433278.
- (S)-malate + NADP+ -> CO2 + NADPH + pyruvate in the system. malate dehydrogenase (oxaloacetate-decarboxylating) (NADP+) (EC 1.1.1.40), encoded by TD01GL003103.

Subsystem: C4 photosynthetic carbon assimilation cycle, PEPCK type